1496.5981.PATRIC.KEGGprot.bhi (csbl/cdifficile_diet_interactions): Ascorbate and aldarate metabolism
Organism: an organism or community that the file does not name
5 reactions and 13 genes.
The model file names no subsystems; reactions are grouped by the subsystem or pathway that their identifiers have in BiGG, VMH, KEGG or MetaCyc, so a group may be only a fragment of its pathway.
Gene identifiers with a prefix, such as cdf:CD630_36300, appear to be sequence matches in KEGG and can belong to other species.

1. rxn07486 (rxn07486_c), EC 2.7.1.69
   L-Ascorbate + Protein N-pros-phosphohistidine ⇌ L-Ascorbate 6-phosphate + Protein histidine  (cytosol)
   Genes: cdf:CD630_36300 or blh:BaLi_c05120 or crn:CAR_c15250 or jpo:G7058_03720 or pih:UB51_09680 or bcir:C2I06_15950 or stb:SGPB_1907 or cdf:CD630_36290 or dpm:FNV33_02195

2. D-Glucuronolactone:NAD+ oxidoreductase (rxn02122_c), EC 1.2.1.3
   Glucurone + 2 H2O + NAD ⇌ D-Glucarate + NADH + 3 H+  (cytosol)
   Genes: cdc:CD196_2070

3. L-Galactose:Nad+ 1-Oxidoreductase (rxn07490_c), EC 1.1.1.122, 1.1.1.316
   L-Galactose + NAD ⇌ L-Galactono-1,4-lactone + NADH + H+  (cytosol)
   Genes: pbk:Back11_08380 or rxy:Rxyl_3006

4. 5-Dehydro-4-deoxy-D-glucarate tartronate-semialdehyde-lyase (rxn01990_c), EC 4.1.2.20
   5-Dehydro-4-deoxy-D-glucarate ⇌ Pyruvate + Tartronate semialdehyde  (cytosol)
   Genes: cdc:CD196_1881

5. rxn02346 (rxn02346_c), EC 4.1.2.20
   Pyruvate + Tartronate semialdehyde ⇌ 2-Dehydro-3-deoxy-D-glucarate  (cytosol)
   Genes: cdc:CD196_1881

Genes: cdf:CD630_36300, blh:BaLi_c05120, crn:CAR_c15250, jpo:G7058_03720, pih:UB51_09680, bcir:C2I06_15950, stb:SGPB_1907, cdf:CD630_36290, dpm:FNV33_02195, cdc:CD196_2070, pbk:Back11_08380, rxy:Rxyl_3006, cdc:CD196_1881